A KEGG organism pathway
Organism: Polaribacter litorisediminis (Prokaryotes > Bacteria > Bacteroidota > Polaribacter)
Projected from a reference pathway through KEGG orthologs, so not all of it need apply to this organism.

Reaction sequence 1:
1) Acetyl-[acyl-carrier protein] + Malonyl-[acyl-carrier protein] => Acetoacetyl-[acp]. Acetyl-[acyl-carrier protein] + Malonyl-[acyl-carrier protein] <=> Acetoacetyl-[acp] + CO2 + Acyl-carrier protein (R04355, EC 2.3.1.179, 2.3.1.41). Catalysed by 3-oxoacyl-[acyl-carrier-protein] synthase I: K8354_15875; 3-oxoacyl-[acyl-carrier-protein] synthase II: fabF (K8354_16695).
2) Acetoacetyl-[acp] => (3R)-3-Hydroxybutanoyl-[acyl-carrier protein]. (3R)-3-Hydroxybutanoyl-[acyl-carrier protein] + NADP+ <=> Acetoacetyl-[acp] + NADPH + H+ (R04533, EC 1.1.1.100). Catalysed by 3-oxoacyl-[acyl-carrier protein] reductase: K8354_01560, fabG (K8354_07335), K8354_09315.
3) (3R)-3-Hydroxybutanoyl-[acyl-carrier protein] => But-2-enoyl-[acyl-carrier protein]. (3R)-3-Hydroxybutanoyl-[acyl-carrier protein] <=> But-2-enoyl-[acyl-carrier protein] + H2O (R04428, EC 4.2.1.59). Catalysed by 3-hydroxyacyl-[acyl-carrier-protein] dehydratase: K8354_15870; UDP-3-O-[3-hydroxymyristoyl] N-acetylglucosamine deacetylase / 3-hydroxyacyl-[acyl-carrier-protein] dehydratase: K8354_07360.
4) But-2-enoyl-[acyl-carrier protein] => Butyryl-[acp]. Butyryl-[acp] + NAD+ <=> But-2-enoyl-[acyl-carrier protein] + NADH + H+ (R04429, EC 1.3.1.9). Catalysed by enoyl-[acyl-carrier protein] reductase I: K8354_04140; enoyl-[acyl-carrier protein] reductase / trans-2-enoyl-CoA reductase (NAD+): K8354_08925; enoyl-[acyl-carrier protein] reductase II: K8354_07060. Alternatively: Butyryl-[acp] + NADP+ <=> But-2-enoyl-[acyl-carrier protein] + NADPH + H+ (R04430, EC 1.3.1.10). Catalysed by enoyl-[acyl-carrier protein] reductase I: K8354_04140.
5) Butyryl-[acp] + Malonyl-[acyl-carrier protein] => 3-Oxohexanoyl-[acp]. Butyryl-[acp] + Malonyl-[acyl-carrier protein] <=> 3-Oxohexanoyl-[acp] + CO2 + Acyl-carrier protein (R04952, EC 2.3.1.179, 2.3.1.41). Catalysed by 3-oxoacyl-[acyl-carrier-protein] synthase I: K8354_15875; 3-oxoacyl-[acyl-carrier-protein] synthase II: fabF.
6) 3-Oxohexanoyl-[acp] => (3R)-3-Hydroxyhexanoyl-[acyl-carrier protein]. (3R)-3-Hydroxyhexanoyl-[acyl-carrier protein] + NADP+ <=> 3-Oxohexanoyl-[acp] + NADPH + H+ (R04953, EC 1.1.1.100). Catalysed by 3-oxoacyl-[acyl-carrier protein] reductase: K8354_01560, fabG, K8354_09315.
7) (3R)-3-Hydroxyhexanoyl-[acyl-carrier protein] => trans-Hex-2-enoyl-[acp]. (3R)-3-Hydroxyhexanoyl-[acyl-carrier protein] <=> trans-Hex-2-enoyl-[acp] + H2O (R04954, EC 4.2.1.59). Catalysed by 3-hydroxyacyl-[acyl-carrier-protein] dehydratase: K8354_15870; UDP-3-O-[3-hydroxymyristoyl] N-acetylglucosamine deacetylase / 3-hydroxyacyl-[acyl-carrier-protein] dehydratase: K8354_07360.
8) trans-Hex-2-enoyl-[acp] => Hexanoyl-[acp]. Hexanoyl-[acp] + NAD+ <=> trans-Hex-2-enoyl-[acp] + NADH + H+ (R04955, EC 1.3.1.9). Catalysed by enoyl-[acyl-carrier protein] reductase I: K8354_04140; enoyl-[acyl-carrier protein] reductase / trans-2-enoyl-CoA reductase (NAD+): K8354_08925; enoyl-[acyl-carrier protein] reductase II: K8354_07060. Alternatively: Hexanoyl-[acp] + NADP+ <=> trans-Hex-2-enoyl-[acp] + NADPH + H+ (R04956, EC 1.3.1.10). Catalysed by enoyl-[acyl-carrier protein] reductase I: K8354_04140.
9) Hexanoyl-[acp] + Malonyl-[acyl-carrier protein] => 3-Oxooctanoyl-[acp]. Hexanoyl-[acp] + Malonyl-[acyl-carrier protein] <=> 3-Oxooctanoyl-[acp] + CO2 + Acyl-carrier protein (R04957, EC 2.3.1.179, 2.3.1.41). Catalysed by 3-oxoacyl-[acyl-carrier-protein] synthase I: K8354_15875; 3-oxoacyl-[acyl-carrier-protein] synthase II: fabF.
10) 3-Oxooctanoyl-[acp] => (3R)-3-Hydroxyoctanoyl-[acyl-carrier protein]. (3R)-3-Hydroxyoctanoyl-[acyl-carrier protein] + NADP+ <=> 3-Oxooctanoyl-[acp] + NADPH + H+ (R04536, EC 1.1.1.100). Catalysed by 3-oxoacyl-[acyl-carrier protein] reductase: K8354_01560, fabG, K8354_09315.
11) (3R)-3-Hydroxyoctanoyl-[acyl-carrier protein] => trans-Oct-2-enoyl-[acp]. (3R)-3-Hydroxyoctanoyl-[acyl-carrier protein] <=> trans-Oct-2-enoyl-[acp] + H2O (R04537, EC 4.2.1.59). Catalysed by 3-hydroxyacyl-[acyl-carrier-protein] dehydratase: K8354_15870; UDP-3-O-[3-hydroxymyristoyl] N-acetylglucosamine deacetylase / 3-hydroxyacyl-[acyl-carrier-protein] dehydratase: K8354_07360.
12) trans-Oct-2-enoyl-[acp] => Octanoyl-[acp]. Octanoyl-[acp] + NAD+ <=> trans-Oct-2-enoyl-[acp] + NADH + H+ (R04958, EC 1.3.1.9). Catalysed by enoyl-[acyl-carrier protein] reductase I: K8354_04140; enoyl-[acyl-carrier protein] reductase / trans-2-enoyl-CoA reductase (NAD+): K8354_08925; enoyl-[acyl-carrier protein] reductase II: K8354_07060. Alternatively: Octanoyl-[acp] + NADP+ <=> trans-Oct-2-enoyl-[acp] + NADPH + H+ (R04959, EC 1.3.1.10). Catalysed by enoyl-[acyl-carrier protein] reductase I: K8354_04140.
13) Octanoyl-[acp] + Malonyl-[acyl-carrier protein] => 3-Oxodecanoyl-[acp]. Octanoyl-[acp] + Malonyl-[acyl-carrier protein] <=> 3-Oxodecanoyl-[acp] + CO2 + Acyl-carrier protein (R04960, EC 2.3.1.179, 2.3.1.41). Catalysed by 3-oxoacyl-[acyl-carrier-protein] synthase I: K8354_15875; 3-oxoacyl-[acyl-carrier-protein] synthase II: fabF.
14) 3-Oxodecanoyl-[acp] => (3R)-3-Hydroxydecanoyl-[acyl-carrier protein]. (3R)-3-Hydroxydecanoyl-[acyl-carrier protein] + NADP+ <=> 3-Oxodecanoyl-[acp] + NADPH (R04534, EC 1.1.1.100). Catalysed by 3-oxoacyl-[acyl-carrier protein] reductase: K8354_01560, fabG, K8354_09315.
15) (3R)-3-Hydroxydecanoyl-[acyl-carrier protein] => trans-Dec-2-enoyl-[acp]. (3R)-3-Hydroxydecanoyl-[acyl-carrier protein] <=> trans-Dec-2-enoyl-[acp] + H2O (R04535, EC 4.2.1.59). Catalysed by 3-hydroxyacyl-[acyl-carrier-protein] dehydratase: K8354_15870; UDP-3-O-[3-hydroxymyristoyl] N-acetylglucosamine deacetylase / 3-hydroxyacyl-[acyl-carrier-protein] dehydratase: K8354_07360.
16) trans-Dec-2-enoyl-[acp] => Decanoyl-[acp]. Decanoyl-[acp] + NAD+ <=> trans-Dec-2-enoyl-[acp] + NADH + H+ (R04961, EC 1.3.1.9). Catalysed by enoyl-[acyl-carrier protein] reductase I: K8354_04140; enoyl-[acyl-carrier protein] reductase / trans-2-enoyl-CoA reductase (NAD+): K8354_08925; enoyl-[acyl-carrier protein] reductase II: K8354_07060. Alternatively: Decanoyl-[acp] + NADP+ <=> trans-Dec-2-enoyl-[acp] + NADPH + H+ (R04962, EC 1.3.1.10). Catalysed by enoyl-[acyl-carrier protein] reductase I: K8354_04140.
17) Decanoyl-[acp] + Malonyl-[acyl-carrier protein] => 3-Oxododecanoyl-[acp]. Decanoyl-[acp] + Malonyl-[acyl-carrier protein] <=> 3-Oxododecanoyl-[acp] + CO2 + Acyl-carrier protein (R04963, EC 2.3.1.179, 2.3.1.41). Catalysed by 3-oxoacyl-[acyl-carrier-protein] synthase I: K8354_15875; 3-oxoacyl-[acyl-carrier-protein] synthase II: fabF.
18) 3-Oxododecanoyl-[acp] => (3R)-3-Hydroxydodecanoyl-[acyl-carrier protein]. (3R)-3-Hydroxydodecanoyl-[acyl-carrier protein] + NADP+ <=> 3-Oxododecanoyl-[acp] + NADPH + H+ (R04964, EC 1.1.1.100). Catalysed by 3-oxoacyl-[acyl-carrier protein] reductase: K8354_01560, fabG, K8354_09315.
19) (3R)-3-Hydroxydodecanoyl-[acyl-carrier protein] => trans-Dodec-2-enoyl-[acp]. (3R)-3-Hydroxydodecanoyl-[acyl-carrier protein] <=> trans-Dodec-2-enoyl-[acp] + H2O (R04965, EC 4.2.1.59). Catalysed by 3-hydroxyacyl-[acyl-carrier-protein] dehydratase: K8354_15870; UDP-3-O-[3-hydroxymyristoyl] N-acetylglucosamine deacetylase / 3-hydroxyacyl-[acyl-carrier-protein] dehydratase: K8354_07360.
20) trans-Dodec-2-enoyl-[acp] => Dodecanoyl-[acyl-carrier protein]. Dodecanoyl-[acyl-carrier protein] + NAD+ <=> trans-Dodec-2-enoyl-[acp] + NADH + H+ (R04724, EC 1.3.1.9). Catalysed by enoyl-[acyl-carrier protein] reductase I: K8354_04140; enoyl-[acyl-carrier protein] reductase / trans-2-enoyl-CoA reductase (NAD+): K8354_08925; enoyl-[acyl-carrier protein] reductase II: K8354_07060. Alternatively: Dodecanoyl-[acyl-carrier protein] + NADP+ <=> trans-Dodec-2-enoyl-[acp] + NADPH + H+ (R04725, EC 1.3.1.10). Catalysed by enoyl-[acyl-carrier protein] reductase I: K8354_04140.
21) Dodecanoyl-[acyl-carrier protein] + Malonyl-[acyl-carrier protein] => 3-Oxotetradecanoyl-[acp]. Dodecanoyl-[acyl-carrier protein] + Malonyl-[acyl-carrier protein] <=> 3-Oxotetradecanoyl-[acp] + CO2 + Acyl-carrier protein (R04726, EC 2.3.1.179, 2.3.1.41). Catalysed by 3-oxoacyl-[acyl-carrier-protein] synthase I: K8354_15875; 3-oxoacyl-[acyl-carrier-protein] synthase II: fabF.
22) 3-Oxotetradecanoyl-[acp] => (3R)-3-Hydroxytetradecanoyl-[acyl-carrier protein]. (3R)-3-Hydroxytetradecanoyl-[acyl-carrier protein] + NADP+ <=> 3-Oxotetradecanoyl-[acp] + NADPH + H+ (R04566, EC 1.1.1.100). Catalysed by 3-oxoacyl-[acyl-carrier protein] reductase: K8354_01560, fabG, K8354_09315.
23) (3R)-3-Hydroxytetradecanoyl-[acyl-carrier protein] => trans-Tetradec-2-enoyl-[acp]. (3R)-3-Hydroxytetradecanoyl-[acyl-carrier protein] <=> trans-Tetradec-2-enoyl-[acp] + H2O (R04568, EC 4.2.1.59). Catalysed by 3-hydroxyacyl-[acyl-carrier-protein] dehydratase: K8354_15870; UDP-3-O-[3-hydroxymyristoyl] N-acetylglucosamine deacetylase / 3-hydroxyacyl-[acyl-carrier-protein] dehydratase: K8354_07360.
24) trans-Tetradec-2-enoyl-[acp] => Tetradecanoyl-[acp]. Tetradecanoyl-[acp] + NAD+ <=> trans-Tetradec-2-enoyl-[acp] + NADH + H+ (R04966, EC 1.3.1.9). Catalysed by enoyl-[acyl-carrier protein] reductase I: K8354_04140; enoyl-[acyl-carrier protein] reductase / trans-2-enoyl-CoA reductase (NAD+): K8354_08925; enoyl-[acyl-carrier protein] reductase II: K8354_07060. Alternatively: Tetradecanoyl-[acp] + NADP+ <=> trans-Tetradec-2-enoyl-[acp] + NADPH + H+ (R04967, EC 1.3.1.10). Catalysed by enoyl-[acyl-carrier protein] reductase I: K8354_04140.
25) Tetradecanoyl-[acp] + Malonyl-[acyl-carrier protein] => 3-Oxohexadecanoyl-[acp]. Tetradecanoyl-[acp] + Malonyl-[acyl-carrier protein] <=> 3-Oxohexadecanoyl-[acp] + CO2 + Acyl-carrier protein (R04968, EC 2.3.1.179, 2.3.1.41). Catalysed by 3-oxoacyl-[acyl-carrier-protein] synthase I: K8354_15875; 3-oxoacyl-[acyl-carrier-protein] synthase II: fabF.
26) 3-Oxohexadecanoyl-[acp] => (3R)-3-Hydroxypalmitoyl-[acyl-carrier protein]. (3R)-3-Hydroxypalmitoyl-[acyl-carrier protein] + NADP+ <=> 3-Oxohexadecanoyl-[acp] + NADPH + H+ (R04543, EC 1.1.1.100). Catalysed by 3-oxoacyl-[acyl-carrier protein] reductase: K8354_01560, fabG, K8354_09315.
27) (3R)-3-Hydroxypalmitoyl-[acyl-carrier protein] => trans-Hexadec-2-enoyl-[acp]. (3R)-3-Hydroxypalmitoyl-[acyl-carrier protein] <=> trans-Hexadec-2-enoyl-[acp] + H2O (R04544, EC 4.2.1.59). Catalysed by 3-hydroxyacyl-[acyl-carrier-protein] dehydratase: K8354_15870; UDP-3-O-[3-hydroxymyristoyl] N-acetylglucosamine deacetylase / 3-hydroxyacyl-[acyl-carrier-protein] dehydratase: K8354_07360.
28) trans-Hexadec-2-enoyl-[acp] => Hexadecanoyl-[acp]. Hexadecanoyl-[acp] + NAD+ <=> trans-Hexadec-2-enoyl-[acp] + NADH + H+ (R04969, EC 1.3.1.9). Catalysed by enoyl-[acyl-carrier protein] reductase I: K8354_04140; enoyl-[acyl-carrier protein] reductase / trans-2-enoyl-CoA reductase (NAD+): K8354_08925; enoyl-[acyl-carrier protein] reductase II: K8354_07060. Alternatively: Hexadecanoyl-[acp] + NADP+ <=> trans-Hexadec-2-enoyl-[acp] + NADPH + H+ (R04970, EC 1.3.1.10). Catalysed by enoyl-[acyl-carrier protein] reductase I: K8354_04140.

Reaction sequence 2 (genes listed for only part of it):
1) Acetyl-CoA => Malonyl-CoA. ATP + Acetyl-CoA + HCO3- <=> ADP + Orthophosphate + Malonyl-CoA (R00742, EC 6.4.1.2). Catalysed by acetyl-CoA carboxylase, biotin carboxylase subunit: accC (K8354_17915); acetyl-CoA carboxylase carboxyl transferase subunit alpha: K8354_07825; acetyl-CoA carboxylase carboxyl transferase subunit beta: accD (K8354_12675); acetyl-CoA carboxylase biotin carboxyl carrier protein: accB (K8354_17910).
2) Malonyl-CoA => Malonyl-[acyl-carrier protein]. Malonyl-CoA + Acyl-carrier protein <=> CoA + Malonyl-[acyl-carrier protein] (R01626, EC 2.3.1.39). Catalysed by [acyl-carrier-protein] S-malonyltransferase: fabD (K8354_11795).
3) From the substrate of step 1: Acetyl-CoA => Acetyl-[acyl-carrier protein]. Reaction R01624. No gene is listed for this step.
4) Acetyl-[acyl-carrier protein] + Malonyl-[acyl-carrier protein] => Acetoacetyl-[acp]. Reaction R04355 (K8354_15875, fabF), as in step 1 of reaction sequence 1.
- Alternative to steps 3-4: Acetyl-CoA + Malonyl-[acyl-carrier protein] => Acetoacetyl-[acp]. Acetyl-CoA + Malonyl-[acyl-carrier protein] <=> Acetoacetyl-[acp] + CoA + CO2 (R10707, EC 2.3.1.180). Catalysed by 3-oxoacyl-[acyl-carrier-protein] synthase III: K8354_01925, K8354_05140, K8354_09460, K8354_09555, K8354_17905.

Reaction sequence 3 (genes listed for only part of it):
1) Palmitoyl-CoA => trans-Hexadec-2-enoyl-CoA. Palmitoyl-CoA + FAD <=> trans-Hexadec-2-enoyl-CoA + FADH2 (R01279, EC 1.3.8.7). Catalysed by acyl-CoA dehydrogenase: K8354_13440.
2) trans-Hexadec-2-enoyl-CoA <=> (S)-3-Hydroxyhexadecanoyl-CoA. Reaction R04738. No gene is listed for this step.
3) (S)-3-Hydroxyhexadecanoyl-CoA <=> 3-Oxopalmitoyl-CoA. (S)-3-Hydroxyhexadecanoyl-CoA + NAD+ <=> 3-Oxopalmitoyl-CoA + NADH + H+ (R04737, EC 1.1.1.35). Catalysed by 3-hydroxyacyl-CoA dehydrogenase: K8354_10180.
4) 3-Oxopalmitoyl-CoA <=> Tetradecanoyl-CoA + Acetyl-CoA. Tetradecanoyl-CoA + Acetyl-CoA <=> CoA + 3-Oxopalmitoyl-CoA (R03991, EC 2.3.1.16). Catalysed by acetyl-CoA acyltransferase: K8354_10185.
5) Tetradecanoyl-CoA => trans-Tetradec-2-enoyl-CoA. Tetradecanoyl-CoA + FAD <=> trans-Tetradec-2-enoyl-CoA + FADH2 (R03990, EC 1.3.8.7). Catalysed by acyl-CoA dehydrogenase: K8354_13440.
6) trans-Tetradec-2-enoyl-CoA <=> (S)-3-Hydroxytetradecanoyl-CoA. Reaction R04740. No gene is listed for this step.
7) (S)-3-Hydroxytetradecanoyl-CoA <=> 3-Oxotetradecanoyl-CoA. (S)-3-Hydroxytetradecanoyl-CoA + NAD+ <=> 3-Oxotetradecanoyl-CoA + NADH (R04739, EC 1.1.1.35). Catalysed by 3-hydroxyacyl-CoA dehydrogenase: K8354_10180.
8) 3-Oxotetradecanoyl-CoA <=> Lauroyl-CoA + Acetyl-CoA. Lauroyl-CoA + Acetyl-CoA <=> CoA + 3-Oxotetradecanoyl-CoA (R03858, EC 2.3.1.16). Catalysed by acetyl-CoA acyltransferase: K8354_10185.
9) Lauroyl-CoA => 2-trans-Dodecenoyl-CoA. Lauroyl-CoA + FAD <=> 2-trans-Dodecenoyl-CoA + FADH2 (R03857, EC 1.3.8.7). Catalysed by acyl-CoA dehydrogenase: K8354_13440.
10) 2-trans-Dodecenoyl-CoA <=> (S)-3-Hydroxydodecanoyl-CoA. Reaction R04170. No gene is listed for this step.
11) (S)-3-Hydroxydodecanoyl-CoA <=> 3-Oxododecanoyl-CoA. (S)-3-Hydroxydodecanoyl-CoA + NAD+ <=> 3-Oxododecanoyl-CoA + NADH + H+ (R04741, EC 1.1.1.35). Catalysed by 3-hydroxyacyl-CoA dehydrogenase: K8354_10180.
12) 3-Oxododecanoyl-CoA <=> Decanoyl-CoA + Acetyl-CoA. Decanoyl-CoA + Acetyl-CoA <=> CoA + 3-Oxododecanoyl-CoA (R04742, EC 2.3.1.16). Catalysed by acetyl-CoA acyltransferase: K8354_10185.
13) Decanoyl-CoA => trans-Dec-2-enoyl-CoA. Decanoyl-CoA + FAD <=> trans-Dec-2-enoyl-CoA + FADH2 (R04754, EC 1.3.8.7). Catalysed by acyl-CoA dehydrogenase: K8354_13440.
14) trans-Dec-2-enoyl-CoA <=> (S)-Hydroxydecanoyl-CoA. Reaction R04744. No gene is listed for this step.
15) (S)-Hydroxydecanoyl-CoA <=> 3-Oxodecanoyl-CoA. (S)-Hydroxydecanoyl-CoA + NAD+ <=> 3-Oxodecanoyl-CoA + NADH + H+ (R04743, EC 1.1.1.35). Catalysed by 3-hydroxyacyl-CoA dehydrogenase: K8354_10180.
16) 3-Oxodecanoyl-CoA <=> Octanoyl-CoA + Acetyl-CoA. Octanoyl-CoA + Acetyl-CoA <=> CoA + 3-Oxodecanoyl-CoA (R03778, EC 2.3.1.16). Catalysed by acetyl-CoA acyltransferase: K8354_10185.
17) Octanoyl-CoA => trans-Oct-2-enoyl-CoA. Octanoyl-CoA + FAD <=> trans-Oct-2-enoyl-CoA + FADH2 (R03777, EC 1.3.8.7). Catalysed by acyl-CoA dehydrogenase: K8354_13440.
18) trans-Oct-2-enoyl-CoA <=> (S)-3-Hydroxyoctanoyl-CoA. Reaction R04746. No gene is listed for this step.
19) (S)-3-Hydroxyoctanoyl-CoA <=> 3-Oxooctanoyl-CoA. (S)-3-Hydroxyoctanoyl-CoA + NAD+ <=> 3-Oxooctanoyl-CoA + NADH + H+ (R04745, EC 1.1.1.35). Catalysed by 3-hydroxyacyl-CoA dehydrogenase: K8354_10180.
20) 3-Oxooctanoyl-CoA <=> Hexanoyl-CoA + Acetyl-CoA. Hexanoyl-CoA + Acetyl-CoA <=> CoA + 3-Oxooctanoyl-CoA (R04747, EC 2.3.1.16). Catalysed by acetyl-CoA acyltransferase: K8354_10185.
21) Hexanoyl-CoA => trans-Hex-2-enoyl-CoA. Hexanoyl-CoA + FAD <=> trans-Hex-2-enoyl-CoA + FADH2 (R04751, EC 1.3.8.7). Catalysed by acyl-CoA dehydrogenase: K8354_13440.
22) trans-Hex-2-enoyl-CoA <=> (S)-Hydroxyhexanoyl-CoA. Reaction R04749. No gene is listed for this step.
23) (S)-Hydroxyhexanoyl-CoA <=> 3-Oxohexanoyl-CoA. (S)-Hydroxyhexanoyl-CoA + NAD+ <=> 3-Oxohexanoyl-CoA + NADH + H+ (R04748, EC 1.1.1.35). Catalysed by 3-hydroxyacyl-CoA dehydrogenase: K8354_10180.
24) 3-Oxohexanoyl-CoA <=> Butanoyl-CoA + Acetyl-CoA. Acetyl-CoA + Butanoyl-CoA <=> CoA + 3-Oxohexanoyl-CoA (R01177, EC 2.3.1.16, 2.3.1.9). Catalysed by acetyl-CoA C-acetyltransferase: K8354_02165; acetyl-CoA acyltransferase: K8354_10185.
25) Butanoyl-CoA <=> Crotonoyl-CoA. Butanoyl-CoA + FAD <=> FADH2 + Crotonoyl-CoA (R01175, EC 1.3.8.7). Catalysed by acyl-CoA dehydrogenase: K8354_13440.
26) Crotonoyl-CoA <=> (S)-3-Hydroxybutanoyl-CoA. Reaction R03026. No gene is listed for this step.
27) (S)-3-Hydroxybutanoyl-CoA <=> Acetoacetyl-CoA. (S)-3-Hydroxybutanoyl-CoA + NAD+ <=> Acetoacetyl-CoA + NADH + H+ (R01975, EC 1.1.1.35). Catalysed by 3-hydroxyacyl-CoA dehydrogenase: K8354_10180.
28) Acetoacetyl-CoA <=> Acetyl-CoA. 2 Acetyl-CoA <=> CoA + Acetoacetyl-CoA (R00238, EC 2.3.1.16, 2.3.1.9). Catalysed by acetyl-CoA C-acetyltransferase: K8354_02165; acetyl-CoA acyltransferase: K8354_10185.

Further reactions:
- Hexadecanoic acid => Palmitoyl-CoA. ATP + Hexadecanoic acid + CoA <=> AMP + Palmitoyl-CoA + Diphosphate (R01280, EC 6.2.1.3). Catalysed by long-chain-fatty-acid---CoA ligase: K8354_05085.
- Hexadecanoyl-[acp] => 3-Oxostearoyl-[acp]. Hexadecanoyl-[acp] + Malonyl-[acyl-carrier protein] <=> 3-Oxostearoyl-[acp] + Acyl-carrier protein + CO2 (R07762, EC 2.3.1.179, 2.3.1.41). Catalysed by 3-oxoacyl-[acyl-carrier-protein] synthase I: K8354_15875; 3-oxoacyl-[acyl-carrier-protein] synthase II: fabF.
- 3-Oxostearoyl-[acp] => (3R)-3-Hydroxyoctadecanoyl-[acyl-carrier protein]. 3-Oxostearoyl-[acp] + NADPH + H+ <=> (3R)-3-Hydroxyoctadecanoyl-[acyl-carrier protein] + NADP+ (R07763, EC 1.1.1.100). Catalysed by 3-oxoacyl-[acyl-carrier protein] reductase: K8354_01560, fabG, K8354_09315.
- (3R)-3-Hydroxyoctadecanoyl-[acyl-carrier protein] => (2E)-Octadecenoyl-[acp]. (3R)-3-Hydroxyoctadecanoyl-[acyl-carrier protein] <=> (2E)-Octadecenoyl-[acp] + H2O (R07764, EC 2.3.1.-, 4.2.1.-). Catalysed by 3-hydroxyacyl-[acyl-carrier-protein] dehydratase: K8354_15870.
- (2E)-Octadecenoyl-[acp] => Octadecanoyl-[acyl-carrier protein]. (2E)-Octadecenoyl-[acp] + NADH + H+ <=> Octadecanoyl-[acyl-carrier protein] + NAD+ (R07765, EC 1.3.1.9). Catalysed by enoyl-[acyl-carrier protein] reductase I: K8354_04140; enoyl-[acyl-carrier protein] reductase II: K8354_07060.
- Links Octadecanoyl-[acyl-carrier protein] and Oleoyl-[acyl-carrier protein]. Octadecanoyl-[acyl-carrier protein] + 2 Reduced ferredoxin + Oxygen + 2 H+ <=> Oleoyl-[acyl-carrier protein] + 2 Oxidized ferredoxin + 2 H2O (R03370, EC 1.14.19.2). Catalysed by acyl-[acyl-carrier protein] desaturase: K8354_13905.
- Links Stearoyl-CoA and Oleoyl-CoA. Stearoyl-CoA + 2 Ferrocytochrome b5 + Oxygen + 2 H+ <=> Oleoyl-CoA + 2 Ferricytochrome b5 + 2 H2O (R02222, EC 1.14.19.1). Catalysed by stearoyl-CoA desaturase (Delta-9 desaturase): K8354_06480.

Name of this pathway: Fatty acid metabolism - Polaribacter litorisediminis
KEGG pathway plit01212
Class: Pathway map

Modules complete in this genome:
- beta-Oxidation, acyl-CoA synthesis (M00086)
- Fatty acid biosynthesis, initiation (M00082)
- Fatty acid biosynthesis, elongation (M00083)
